Inositol phosphate metabolism in Methylocystis bryophila
Subsystem of mbry_add_from_modelseed_4.xml_model (xinlia/BuildGEM), a genome-scale metabolic model of Methylocystis bryophila. It holds 3 reactions.
The model file names no subsystems; reactions are grouped by the subsystem or pathway that their identifiers have in BiGG, VMH, KEGG or MetaCyc, so a group may be only a fragment of its pathway.

reaction | equation | compartment | EC | gene rule | PMID
rxn06362_c0: 1-Phosphatidyl-D-myo-inositol inositolphosphohydrolase | 1-Phosphatidyl-myo-inositol + H2O => Inositol 1-phosphate + 1,2-Diacyl-sn-glycerol + H+ | cytosol | 3.1.4.3, 4.6.1.13 | - | -
rxn00881_c0: 1D-myo-Inositol 1-phosphate phosphohydrolase | H2O + Inositol 1-phosphate => Phosphate + L-Inositol | cytosol | 3.1.3.25 | - | -
rxn00882_c0: 1D-myo-Inositol 4-phosphate phosphohydrolase | Inositol 4-phosphate + H2O => Phosphate + L-Inositol | cytosol | 3.1.3.25 | - | -